One subsystem of AGORA2 Escherichia coli O91, a genome-scale metabolic model of Escherichia coli O91, version 2.01: 24 reactions and 37 genes.

- Acetaldehyde + CoA + NAD+ <=> Acetyl-CoA + H+ + NADH in the cytosol. acetaldehyde dehydrogenase (acetylating) (EC 1.2.1.10), encoded by I120_RS0115690 or I120_RS0100620.
- Acetyl-CoA + Carboxybiotin-carboxyl-carrier protein => Holocarboxylase (biotin covalent bound to Lys residue of apoC) + Malonyl-CoA in the cytosol. Acetyl-CoA:carbon-dioxide ligase (ADP-forming) (EC 6.4.1.2), encoded by I120_RS0101215 and I120_RS0106715.
- Acetyl-CoA + CO2 + Reduced ferredoxin <=> CoA + Oxidized ferredoxin + H+ + Pyruvate in the cytosol. Pyruvate-flavodoxin oxidoreductase (EC 1.2.7.-) (EC 1.2.7.1), encoded by I120_RS0110615.
- D-lactate + NAD+ <=> H+ + NADH + Pyruvate in the cytosol. D-Lactate Dehydrogenase (EC 1.1.1.28), encoded by I120_RS0110600 or I120_RS0102140.
- CoA + Pyruvate => Acetyl-CoA + Formate in the cytosol. pyruvate formate lyase (EC 2.3.1.54), encoded by (I120_RS0105960 or I120_RS0122760 or I120_RS0120400 or I120_RS0109510) or (I120_RS0120405 or I120_RS0122765 or I120_RS0105945).
- Acetyl-CoA + phosphate <=> Acetyl phosphate + CoA in the cytosol. phosphotransacetylase (EC 2.3.1.8), encoded by I120_RS0101310.
- Acetate + ATP <=> Acetyl phosphate + ADP in the cytosol. acetate kinase (EC 2.7.2.1), encoded by I120_RS0101315 or I120_RS0109515.
- Acetyl phosphate + H2O => Acetate + H+ + phosphate in the cytosol. acylphosphatase (2) (EC 3.6.1.7), encoded by I120_RS0106320.
- Formate + H+ => CO2 + Hydrogen in the cytosol. Formate-hydrogen lyase (EC 1.2.1.2, 1.12.1.2), no gene assigned.
- H2O + Pyruvate + Ubiquinone-8 => Acetate + CO2 + Ubiquinol-8 in the cytosol. pyruvate oxidase (EC 1.2.2.2), encoded by I120_RS0105670.
- CO2 + NADH + Succinyl-CoA => 2-Oxoglutarate + CoA + NAD+ in the cytosol. 2-Oxogluterate synthase (EC 1.2.4.2, 1.8.1.4, 2.3.1.61), encoded by I120_RS0114660 or I120_RS0114665.
- D-Glyceraldehyde + H+ + NADH <=> Glycerol + NAD+ in the cytosol. alcohol dehydrogenase (glycerol) (EC 1.1.1.1), encoded by I120_RS0121905 or I120_RS0118770 or I120_RS0115690 or I120_RS0119410 or I120_RS0113135 or I120_RS0117435.
- H2O + (S)-lactaldehyde + NAD+ => 2 H+ + L-lactate + NADH in the cytosol. Lactaldehyde Dehydrogenase (EC 1.2.1.22), encoded by I120_RS0119405 or I120_RS0110450.
- 2 Ferricytochrome c + L-lactate => 2 Ferrocytochrome C + 2 H+ + Pyruvate in the cytosol. L-Lactate dehydrogenase, irreversible, encoded by I120_RS0113865.
- L-lactate + Ubiquinone-8 => Pyruvate + Ubiquinol-8 in the cytosol. L-Lactate dehydrogenase (ubiquinone) (EC 1.1.2.3), encoded by I120_RS0113865.
- L-lactate + Menaquinone 8 => Menaquinol 8 + Pyruvate in the cytosol. L-Lactate dehydrogenase (menaquinone) (EC 1.1.2.3), encoded by I120_RS0113865.
- L-malate + NADP+ => CO2 + NADPH + Pyruvate in the cytosol. Malic Enzyme (NADP) (EC 1.1.1.40), encoded by I120_RS0100580.
- H+ + Oxaloacetate + phosphate <=> CO2 + H2O + Phosphoenolpyruvate in the cytosol. phosphoenolpyruvate carboxylase, reversible (EC 4.1.1.31), encoded by I120_RS0122785.
- glycerone + Phosphoenolpyruvate => Dihydroxyacetone phosphate + Pyruvate in the cytosol. Dihydroxyacetone phosphotransferase (EC 2.7.1.121), encoded by I120_RS0115460 or I120_RS0115460 or I120_RS0115460 or I120_RS0115465 or I120_RS0115460 or I120_RS0115470.
- Dihydroxyacetone phosphate => methylglyoxal + phosphate in the cytosol. Methylglyoxal Synthase (EC 4.2.3.3), encoded by I120_RS0106290.
- Reduced glutathione + methylglyoxal => (R)-S-lactoylglutathionate(1-) in the cytosol. Lactoylglutathione Lyase (EC 4.4.1.5), encoded by I120_RS0104750.
- H2O + (R)-S-lactoylglutathionate(1-) => Reduced glutathione + H+ + D-lactate in the cytosol. Hydroxyacylglutathione Hydrolase (EC 3.1.2.6), encoded by I120_RS0124760.
- 2 Ferricytochrome c + D-lactate => 2 Ferrocytochrome C + 2 H+ + Pyruvate in the cytosol. D-Lactate dehydrogenase irreversible (EC 1.1.2.4, 1.1.2.5), encoded by I120_RS0102140 or I120_RS0110600.
- D-lactate + Ubiquinone-8 => Pyruvate + Ubiquinol-8 in the cytosol. D-lactate dehydrogenase (EC 1.1.2.4), encoded by I120_RS0110600 or I120_RS0102140.

Genes: I120_RS0115690, I120_RS0100620, I120_RS0101215, I120_RS0106715, I120_RS0101315, I120_RS0109515, I120_RS0106320, I120_RS0114660, I120_RS0114665, I120_RS0121905, I120_RS0118770, I120_RS0119410, I120_RS0113135, I120_RS0117435, I120_RS0115460, I120_RS0115465, I120_RS0115470, I120_RS0102140, I120_RS0110600, I120_RS0124760, I120_RS0119405, I120_RS0110450, I120_RS0104750, I120_RS0113865, I120_RS0100580, I120_RS0106290, I120_RS0105960, I120_RS0122760, I120_RS0120400, I120_RS0109510, I120_RS0120405, I120_RS0122765, I120_RS0105945, I120_RS0110615, I120_RS0105670, I120_RS0122785, I120_RS0101310

Subsystem: Pyruvate metabolism